One subsystem of blankName (saracardoso/Metabolic_Models), a genome-scale metabolic model of Homo sapiens: 33 reactions and 47 genes.

reaction | equation | compartment | EC | gene rule | PMID
MAR01568 | acetaldehyde + H2O + NAD+ -> acetate + 2 H+ + NADH | cytosol | 1.2.1.4, 1.2.1.5 | ALDH3B1 or ALDH3A1 or ALDH3B2 or ALDH1A3 | 11790142, 2060039, 2549038, 4387261, 8155713, 8328987 Closed in the default model.
MAR04087 | malate + NAD+ -> CO2 + NADH + pyruvate | mitochondria | 1.1.1.38, 1.1.1.39 | ME2 or ME3 | 15989682, 16171388, 4407365, 4778267, 7757881, 8106447
MAR04143 | ATP + HCO3- + pyruvate -> ADP + H+ + OAA + Pi | mitochondria | 6.4.1.1 | PC | 12437512, 7918683
MAR04103 | GTP + OAA -> CO2 + GDP + PEP | mitochondria | 4.1.1.32 | PCK2 | 11851336, 14505680, 728402, 8325643, 8645161 Closed in the default model.
MAR04280 | H+ + NADH + pyruvate -> L-lactate + NAD+ | mitochondria | 1.1.1.27 | LDHB or LDHA or UEVLD or LDHC or LDHAL6A or LDHAL6B | 12042361, 17045662, 7449128, 9927705, 18253497 Closed in the default model.
MAR04089 | malate + NADP+ -> CO2 + NADPH + pyruvate | cytosol | 1.1.1.38, 1.1.1.40 | RWDD2A or ME1 | 15989682, 16171388, 1935931, 4407365, 4778267, 7757881, 8106447 Closed in the default model.
MAR08512 | D-lactate + NAD+ <-> H+ + NADH + pyruvate | cytosol | 1.1.2.4 | LDHD | -
MAR04091 | malate + NADP+ -> CO2 + NADPH + pyruvate | mitochondria | 1.1.1.38, 1.1.1.40 | ME2 or ME3 | 15989682, 16171388, 1935931, 4407365, 4778267, 7757881, 8106447
MAR04093 | acetyl-CoA + H2O -> acetate + CoA + H+ | cytosol | 3.1.2.1 | ACOT12 | 11322891, 12545200, 16951743, 34392, 6151837, 7696329 Closed in the default model.
MAR04095 | acetyl-CoA + H2O -> acetate + CoA + H+ | mitochondria | 3.1.2.1 | ACOT12 | 11322891, 12545200, 16951743, 34392, 6151837, 7696329 Closed in the default model.
MAR04101 | GTP + OAA -> CO2 + GDP + PEP | cytosol | 4.1.1.32 | PCK1 | 11851336, 14505680, 728402, 8325643, 8645161 Closed in the default model.
MAR04193 | CDP + H+ + PEP -> CTP + pyruvate | cytosol | 2.7.1.40 | PKM or PKLR | 1009117, 7154942
MAR08498 | acetone + H+ + NADPH + O2 -> H2O + hydroxyacetone + NADP+ | cytosol | - | CYP2E1 | - Closed in the default model.
MAR08499 | H+ + hydroxyacetone + NADPH + O2 -> 2 H2O + methylglyoxal + NADP+ | cytosol | - | CYP2E1 | - Closed in the default model.
MAR03853 | GSH + methylglyoxal -> (R)-S-lactoylglutathione | cytosol | 4.4.1.5 | GLO1 or GLOD4 | -
MAR03857 | (R)-S-lactoylglutathione + H2O -> D-lactate + GSH + H+ | cytosol | 3.1.2.6 | HAGH or HAGHL | -
MAR03859 | D-lactate [cytosol] + 2 ferricytochrome C [mitochondria] -> 2 ferrocytochrome C [mitochondria] + 2 H+ [cytosol] + pyruvate [cytosol] | several | 1.1.2.4 | LDHD or CYB5D1 | - Closed in the default model.
MAR08502 | (R)-S-lactoylglutathione + H+ + NADH -> D-lactaldehyde + GSH + NAD+ | cytosol | 1.1.1.1 | ADHFE1 or ADH6 or ADH1A or ADH7 or ADH1B or ADH5 or ADH4 or ADH1C | - Closed in the default model.
MAR08504 | D-lactaldehyde + H2O + NAD+ -> D-lactate + 2 H+ + NADH | cytosol | 1.2.1.3 | ALDH3A2 or ALDH2 or ALDH1B1 or ALDH9A1 or ALDH7A1 | -
MAR08509 | D-lactaldehyde + H+ + NADPH -> NADP+ + propane-1,2-diol | cytosol | 1.1.1.21, 1.1.1.2 | AKR7A2 or AKR1B1 or AKR1A1 | -
MAR08507 | NAD+ + propane-1,2-diol -> D-lactaldehyde + H+ + NADH | cytosol | - | ADHFE1 or ADH6 or PTGR3 or ADH1A or ADH7 or ADH1B or ADH5 or ADH4 or ADH1C | - Closed in the default model.
MAR08508 | NAD+ + propane-1,2-diol -> H+ + lactaldehyde + NADH | cytosol | - | ADHFE1 or ADH6 or PTGR3 or ADH1A or ADH7 or ADH1B or ADH5 or ADH4 or ADH1C | -
MAR03855 | H+ + lactaldehyde + NADPH -> NADP+ + propane-1,2-diol | cytosol | 1.1.1.21 | AKR1B1 or AKR1B10 | - Closed in the default model.
MAR08503 | H2O + lactaldehyde + NAD+ -> 2 H+ + L-lactate + NADH | cytosol | 1.2.1.4, 1.2.1.5 | ALDH3B1 or ALDH3A2 or ALDH3A1 or ALDH3B2 or ALDH9A1 or ALDH7A1 or ALDH1A3 | - Closed in the default model.
MAR08514 | 2 ferricytochrome C [mitochondria] + L-lactate [cytosol] -> 2 ferrocytochrome C [mitochondria] + 2 H+ [cytosol] + pyruvate [cytosol] | several | 1.1.2.4 | LDHD or CYB5D1 | - Closed in the default model.
MAR03854 | H+ + methylglyoxal + NADH -> lactaldehyde + NAD+ | cytosol | 1.1.1.21 | AKR1B1 or AKR1B10 | - Closed in the default model.
MAR08497 | H+ + methylglyoxal + NADPH -> hydroxyacetone + NADP+ | cytosol | 1.1.1.21, 1.1.1.2 | AKR7A2 or AKR1B1 or AKR1A1 | -
MAR08500 | H+ + hydroxyacetone + NADPH -> NADP+ + propane-1,2-diol | cytosol | 1.1.1.21, 1.1.1.2 | AKR7A2 or AKR1B1 or AKR1A1 | -
MAR08501 | H+ + methylglyoxal + NADPH -> D-lactaldehyde + NADP+ | cytosol | 1.1.1.79, 1.1.1.81 | GRHPR | -
MAR08506 | H2O + lactaldehyde + NAD+ -> 2 H+ + L-lactate + NADH | mitochondria | 1.2.1.3 | ALDH3A2 or ALDH2 or ALDH1B1 or ALDH9A1 or ALDH7A1 | -
MAR08511 | (R)-S-lactoylglutathione + H2O -> D-lactate + GSH + H+ | mitochondria | 3.1.2.6 | HAGH or HAGHL | -
MAR08516 | DHAP -> methylglyoxal + Pi | cytosol | - | AUH | -
MAR08517 | GAP -> methylglyoxal + Pi | cytosol | 4.2.3.3 | - | - Closed in the default model.

Subsystem: Pyruvate metabolism